# Base excision repair - Francisella tularensis subsp. holarctica OSU18
KEGG pathway fth03410
Organism: Francisella tularensis subsp. holarctica OSU18 (Prokaryotes > Bacteria > other Gammaproteobacteria > Francisella)
Derived from the reference map by orthology, which does not show that the pathway is active here.
Class: Genetic Information Processing > Replication and repair

[Genes]
* nth (FTH_0901): DNA-(apurinic or apyrimidinic site) lyase [K10773; EC 3.2.2.-, 4.2.99.18]
* ung (FTH_0532): uracil-DNA glycosylase [K03648; EC 3.2.2.27]
* FTH_0919: DNA methylpurine-DNA glycosylase [K03652; EC 3.2.2.21]
* mutM (FTH_1493): DNA-formamidopyrimidine glycosylase [K10563; EC 3.2.2.23, 4.2.99.18]
* xthA (FTH_1221): exodeoxyribonuclease III [K01142; EC 3.1.11.2]
* polA (FTH_1607): DNA-directed DNA polymerase [K02335; EC 2.7.7.7]
* recJ (FTH_1531): single-stranded-DNA-specific exonuclease RecJ [K07462; EC 3.1.-.-]
* ligN (FTH_0679): DNA ligase (NAD(+)) [K01972; EC 6.5.1.2]
